Pathway: 2-Oxocarboxylic acid metabolism - Pelagerythrobacter marinus
KEGG pathway pmas01210
Organism: Pelagerythrobacter marinus (Prokaryotes > Bacteria > Alphaproteobacteria > Pelagerythrobacter)
Genes are placed on KEGG's reference pathway by orthology. The organism may not use every step.
Only part of this genome's gene assignments is listed here.
Class: Pathway map

[Valine/isoleucine biosynthesis, pyruvate => valine / 2-oxobutanoate => isoleucine (module M00019, complete in this genome)]
(1) Pyruvate => (S)-2-Acetolactate. (S)-2-Acetolactate + CO2 <=> 2 Pyruvate (R00226, EC 2.2.1.6). Catalysed by acetolactate synthase I/II/III large subunit: NCF86_04485, ilvB (NCF86_04960), NCF86_11675, NCF86_16595; acetolactate synthase I/III small subunit: ilvN (NCF86_04955).
(2) (S)-2-Acetolactate <=> 3-Hydroxy-3-methyl-2-oxobutanoic acid (R05071, EC 1.1.1.86). Catalysed by ketol-acid reductoisomerase: ilvC (NCF86_04950).
(3) 3-Hydroxy-3-methyl-2-oxobutanoic acid => (R)-2,3-Dihydroxy-3-methylbutanoate. (R)-2,3-Dihydroxy-3-methylbutanoate + NADP+ <=> 3-Hydroxy-3-methyl-2-oxobutanoic acid + NADPH + H+ (R04440, EC 1.1.1.86). Catalysed by ketol-acid reductoisomerase: ilvC.
  Alternative to steps 2-3: (S)-2-Acetolactate => (R)-2,3-Dihydroxy-3-methylbutanoate. (R)-2,3-Dihydroxy-3-methylbutanoate + NADP+ <=> (S)-2-Acetolactate + NADPH + H+ (R04439, EC 1.1.1.86). Catalysed by ketol-acid reductoisomerase: ilvC.
(4) (R)-2,3-Dihydroxy-3-methylbutanoate => 3-Methyl-2-oxobutanoic acid. (R)-2,3-Dihydroxy-3-methylbutanoate <=> 3-Methyl-2-oxobutanoic acid + H2O (R04441, EC 4.2.1.9). Catalysed by dihydroxy-acid dehydratase: ilvD (NCF86_08290).
(5) 3-Methyl-2-oxobutanoic acid <=> L-Valine. L-Valine + 2-Oxoglutarate <=> 3-Methyl-2-oxobutanoic acid + L-Glutamate (R01214, EC 2.6.1.42). Catalysed by branched-chain amino acid aminotransferase: NCF86_02885.
(6) New starting compound: 2-Oxobutanoate => (S)-2-Aceto-2-hydroxybutanoate. Pyruvate + 2-Oxobutanoate <=> (S)-2-Aceto-2-hydroxybutanoate + CO2 (R08648, EC 2.2.1.6). Catalysed by acetolactate synthase I/II/III large subunit: NCF86_04485, ilvB, NCF86_11675, NCF86_16595; acetolactate synthase I/III small subunit: ilvN.
(7) (S)-2-Aceto-2-hydroxybutanoate <=> (R)-3-Hydroxy-3-methyl-2-oxopentanoate (R05069, EC 1.1.1.86). Catalysed by ketol-acid reductoisomerase: ilvC.
(8) (R)-3-Hydroxy-3-methyl-2-oxopentanoate => (R)-2,3-Dihydroxy-3-methylpentanoate. (R)-2,3-Dihydroxy-3-methylpentanoate + NADP+ <=> (R)-3-Hydroxy-3-methyl-2-oxopentanoate + NADPH + H+ (R05068, EC 1.1.1.86). Catalysed by ketol-acid reductoisomerase: ilvC.
(9) (R)-2,3-Dihydroxy-3-methylpentanoate => (S)-3-Methyl-2-oxopentanoic acid. (R)-2,3-Dihydroxy-3-methylpentanoate <=> (S)-3-Methyl-2-oxopentanoic acid + H2O (R05070, EC 4.2.1.9). Catalysed by dihydroxy-acid dehydratase: ilvD.
(10) (S)-3-Methyl-2-oxopentanoic acid <=> L-Isoleucine. L-Isoleucine + 2-Oxoglutarate <=> (S)-3-Methyl-2-oxopentanoic acid + L-Glutamate (R02199, EC 2.6.1.42). Catalysed by branched-chain amino acid aminotransferase: NCF86_02885.

[Citrate cycle, first carbon oxidation, oxaloacetate => 2-oxoglutarate (module M00010, complete in this genome)]
(1) Oxaloacetate + Acetyl-CoA => Citrate. Citrate + CoA <=> Acetyl-CoA + H2O + Oxaloacetate (R00351, EC 2.3.3.1). Catalysed by citrate synthase: NCF86_07970.
(2) Citrate => Isocitrate. Citrate <=> cis-Aconitate + H2O (R01325, EC 4.2.1.3). Catalysed by aconitate hydratase: acnA (NCF86_14960). Then: Isocitrate <=> cis-Aconitate + H2O (R01900, EC 4.2.1.3). Catalysed by aconitate hydratase: acnA. Alternatively: Citrate <=> Isocitrate (R01324, EC 4.2.1.3). Catalysed by aconitate hydratase: acnA.
(3) Isocitrate => 2-Oxoglutarate. Isocitrate + NADP+ <=> Oxalosuccinate + NADPH + H+ (R01899, EC 1.1.1.42). Catalysed by isocitrate dehydrogenase: NCF86_03030. Then: Oxalosuccinate <=> 2-Oxoglutarate + CO2 (R00268, EC 1.1.1.42). Catalysed by isocitrate dehydrogenase: NCF86_03030. Alternatively: Isocitrate + NADP+ <=> 2-Oxoglutarate + CO2 + NADPH + H+ (R00267, EC 1.1.1.42). Catalysed by isocitrate dehydrogenase: NCF86_03030.

[Ornithine biosynthesis, glutamate => ornithine (module M00028, complete in this genome)]
(1) L-Glutamate => N-Acetyl-L-glutamate. Acetyl-CoA + L-Glutamate <=> CoA + N-Acetyl-L-glutamate (R00259, EC 2.3.1.1). Catalysed by glutamate N-acetyltransferase / amino-acid N-acetyltransferase: argJ (NCF86_03950).
(2) N-Acetyl-L-glutamate => N-Acetyl-L-glutamate 5-phosphate. ATP + N-Acetyl-L-glutamate <=> ADP + N-Acetyl-L-glutamate 5-phosphate (R02649, EC 2.7.2.8). Catalysed by acetylglutamate kinase: argB (NCF86_13695).
(3) N-Acetyl-L-glutamate 5-phosphate => N-Acetyl-L-glutamate 5-semialdehyde. N-Acetyl-L-glutamate 5-semialdehyde + Orthophosphate + NADP+ <=> N-Acetyl-L-glutamate 5-phosphate + NADPH + H+ (R03443, EC 1.2.1.38). Catalysed by N-acetyl-gamma-glutamyl-phosphate reductase: argC (NCF86_02125).
(4) N-Acetyl-L-glutamate 5-semialdehyde => N-Acetylornithine. N-Acetylornithine + 2-Oxoglutarate <=> N-Acetyl-L-glutamate 5-semialdehyde + L-Glutamate (R02283, EC 2.6.1.11). Catalysed by acetylornithine/N-succinyldiaminopimelate aminotransferase: NCF86_12100.
(5) N-Acetylornithine => L-Ornithine. N-Acetylornithine + L-Glutamate <=> L-Ornithine + N-Acetyl-L-glutamate (R02282, EC 2.3.1.35). Catalysed by glutamate N-acetyltransferase / amino-acid N-acetyltransferase: argJ.

[Leucine biosynthesis, 2-oxoisovalerate => 2-oxoisocaproate (module M00432, complete in this genome)]
(1) 3-Methyl-2-oxobutanoic acid + Acetyl-CoA => alpha-Isopropylmalate. alpha-Isopropylmalate + CoA <=> Acetyl-CoA + 3-Methyl-2-oxobutanoic acid + H2O (R01213, EC 2.3.3.13). Catalysed by 2-isopropylmalate synthase: leuA (NCF86_04940).
(2) alpha-Isopropylmalate => (2R,3S)-3-Isopropylmalate. alpha-Isopropylmalate <=> 2-Isopropylmaleate + H2O (R03968, EC 4.2.1.33). Catalysed by 3-isopropylmalate/(R)-2-methylmalate dehydratase large subunit: leuC (NCF86_08900); 3-isopropylmalate/(R)-2-methylmalate dehydratase small subunit: leuD (NCF86_08920). Then: (2R,3S)-3-Isopropylmalate <=> 2-Isopropylmaleate + H2O (R04001, EC 4.2.1.33). Catalysed by 3-isopropylmalate/(R)-2-methylmalate dehydratase large subunit: leuC; 3-isopropylmalate/(R)-2-methylmalate dehydratase small subunit: leuD.
(3) (2R,3S)-3-Isopropylmalate => 4-Methyl-2-oxopentanoate. (2R,3S)-3-Isopropylmalate + NAD+ <=> (2S)-2-Isopropyl-3-oxosuccinate + NADH + H+ (R04426, EC 1.1.1.85). Catalysed by 3-isopropylmalate dehydrogenase: leuB (NCF86_02915). Then: 4-Methyl-2-oxopentanoate + CO2 <=> (2S)-2-Isopropyl-3-oxosuccinate (R01652). Non-enzymatic.

[Isoleucine biosynthesis, pyruvate => 2-oxobutanoate (module M00535, partly present)]
(1) Pyruvate => (R)-2-Methylmalate. Reaction R07399.
(2) (R)-2-Methylmalate => 2-Methylmaleate. (R)-2-Methylmalate <=> 2-Methylmaleate + H2O (R03896, EC 4.2.1.35). Catalysed by 3-isopropylmalate/(R)-2-methylmalate dehydratase large subunit: leuC; 3-isopropylmalate/(R)-2-methylmalate dehydratase small subunit: leuD.
(3) 2-Methylmaleate => D-erythro-3-Methylmalate. 2-Methylmaleate + H2O <=> D-erythro-3-Methylmalate (R03898, EC 4.2.1.35). Catalysed by 3-isopropylmalate/(R)-2-methylmalate dehydratase large subunit: leuC; 3-isopropylmalate/(R)-2-methylmalate dehydratase small subunit: leuD.
(4) D-erythro-3-Methylmalate => 2-Oxobutanoate. 2-Oxobutanoate + CO2 + NADH + H+ <=> D-erythro-3-Methylmalate + NAD+ (R00994, EC 1.1.1.85). Catalysed by 3-isopropylmalate dehydrogenase: leuB.

[Further reactions]
  L-Aspartate => 4-Phospho-L-aspartate. ATP + L-Aspartate <=> ADP + 4-Phospho-L-aspartate (R00480, EC 2.7.2.4). Catalysed by aspartate kinase: NCF86_10835.
  4-Phospho-L-aspartate => L-Aspartate 4-semialdehyde. L-Aspartate 4-semialdehyde + Orthophosphate + NADP+ <=> 4-Phospho-L-aspartate + NADPH + H+ (R02291, EC 1.2.1.11). Catalysed by aspartate-semialdehyde dehydrogenase: NCF86_06765.
  2-Oxoglutarate => Succinyl-CoA. 2 Reduced ferredoxin + Succinyl-CoA + CO2 + 2 H+ <=> 2 Oxidized ferredoxin + 2-Oxoglutarate + CoA (R01197, EC 1.2.7.11, 1.2.7.3). Catalysed by 2-oxoglutarate/2-oxoacid ferredoxin oxidoreductase subunit alpha: NCF86_07130; 2-oxoglutarate/2-oxoacid ferredoxin oxidoreductase subunit beta: NCF86_07125.
  2-Oxoglutarate => Succinyl-CoA. 2-Oxoglutarate + CoA + NAD+ <=> Succinyl-CoA + CO2 + NADH + H+ (R08549, EC 1.2.1.105). Catalysed by 2-oxoglutarate dehydrogenase E1 component: NCF86_07310; dihydrolipoyl dehydrogenase: lpdA (NCF86_05585), lpdA (NCF86_07325); 2-oxoglutarate dehydrogenase E2 component (dihydrolipoamide succinyltransferase): odhB (NCF86_07315).
  2-Oxoadipate => Glutaryl-CoA. 2-Oxoadipate + CoA + NAD+ <=> Glutaryl-CoA + CO2 + NADH + H+ (R01933, EC 1.2.1.-). Catalysed by dihydrolipoyl dehydrogenase: lpdA; 2-oxoglutarate dehydrogenase E2 component (dihydrolipoamide succinyltransferase): odhB.
  Pyruvate => Acetyl-CoA. Pyruvate + CoA + NAD+ <=> Acetyl-CoA + CO2 + NADH + H+ (R00209, EC 1.2.1.104). Catalysed by pyruvate dehydrogenase E1 component subunit alpha: pdhA (NCF86_05835); pyruvate dehydrogenase E1 component subunit beta: NCF86_05830; dihydrolipoyl dehydrogenase: lpdA; pyruvate dehydrogenase E2 component (dihydrolipoyllysine-residue acetyltransferase): NCF86_05570.
  Pyruvate => Acetyl-CoA. 2 Reduced ferredoxin + Acetyl-CoA + CO2 + 2 H+ <=> 2 Oxidized ferredoxin + Pyruvate + CoA (R01196, EC 1.2.7.11). Catalysed by 2-oxoglutarate/2-oxoacid ferredoxin oxidoreductase subunit alpha: NCF86_07130; 2-oxoglutarate/2-oxoacid ferredoxin oxidoreductase subunit beta: NCF86_07125.
  3-Methyl-2-oxobutanoic acid => 2-Methylpropanoyl-CoA. 3-Methyl-2-oxobutanoic acid + CoA + NAD+ <=> 2-Methylpropanoyl-CoA + CO2 + NADH + H+ (R01210, EC 1.2.1.25). Catalysed by 2-oxoisovalerate dehydrogenase E1 component subunit alpha: NCF86_04010; 2-oxoisovalerate dehydrogenase E1 component subunit beta: NCF86_04015; dihydrolipoyl dehydrogenase: lpdA; 2-oxoisovalerate dehydrogenase E2 component (dihydrolipoyl transacylase): NCF86_04020; 2-oxoisovalerate dehydrogenase E1 component: NCF86_10325.
  2-Oxobutanoate <=> (S)-2-Aminobutanoate. (S)-2-Aminobutanoate + 2-Oxoglutarate <=> 2-Oxobutanoate + L-Glutamate (R10991, EC 2.6.1.42). Catalysed by branched-chain amino acid aminotransferase: NCF86_02885.
  (S)-3-Methyl-2-oxopentanoic acid => (S)-2-Methylbutanoyl-CoA. (S)-3-Methyl-2-oxopentanoic acid + CoA + NAD+ <=> (S)-2-Methylbutanoyl-CoA + CO2 + NADH + H+ (R03171, EC 1.2.1.25). Catalysed by 2-oxoisovalerate dehydrogenase E1 component subunit alpha: NCF86_04010; 2-oxoisovalerate dehydrogenase E1 component subunit beta: NCF86_04015; dihydrolipoyl dehydrogenase: lpdA; 2-oxoisovalerate dehydrogenase E2 component (dihydrolipoyl transacylase): NCF86_04020; 2-oxoisovalerate dehydrogenase E1 component: NCF86_10325.
  alpha-Isopropylmalate => (2R,3S)-3-Isopropylmalate. (2R,3S)-3-Isopropylmalate <=> alpha-Isopropylmalate (R10170, EC 4.2.1.33). Catalysed by 3-isopropylmalate/(R)-2-methylmalate dehydratase large subunit: leuC; 3-isopropylmalate/(R)-2-methylmalate dehydratase small subunit: leuD.
  (2R,3S)-3-Isopropylmalate => 4-Methyl-2-oxopentanoate. (2R,3S)-3-Isopropylmalate + NAD+ <=> 4-Methyl-2-oxopentanoate + CO2 + NADH + H+ (R10052, EC 1.1.1.85). Catalysed by 3-isopropylmalate dehydrogenase: leuB.
  4-Methyl-2-oxopentanoate <=> L-Leucine. L-Leucine + 2-Oxoglutarate <=> 4-Methyl-2-oxopentanoate + L-Glutamate (R01090, EC 2.6.1.42). Catalysed by branched-chain amino acid aminotransferase: NCF86_02885.
  4-Methyl-2-oxopentanoate => 3-Methylbutanoyl-CoA. 4-Methyl-2-oxopentanoate + CoA + NAD+ <=> 3-Methylbutanoyl-CoA + CO2 + NADH + H+ (R01651, EC 1.2.1.25). Catalysed by 2-oxoisovalerate dehydrogenase E1 component subunit alpha: NCF86_04010; 2-oxoisovalerate dehydrogenase E1 component subunit beta: NCF86_04015; dihydrolipoyl dehydrogenase: lpdA; 2-oxoisovalerate dehydrogenase E2 component (dihydrolipoyl transacylase): NCF86_04020; 2-oxoisovalerate dehydrogenase E1 component: NCF86_10325.
  2-(2'-Methylthio)ethylmalic acid <=> 3-(2'-Methylthio)ethylmalic acid (R08620, EC 4.2.1.170). Catalysed by 3-isopropylmalate/(R)-2-methylmalate dehydratase large subunit: leuC.
  Links 2-Oxo-5-methylthiopentanoic acid and Homomethionine. 2-Oxo-5-methylthiopentanoic acid + L-Amino acid <=> Homomethionine + 2-Oxo acid (R08622, EC 2.6.1.-). Catalysed by branched-chain amino acid aminotransferase: NCF86_02885.
  2-(3'-Methylthio)propylmalic acid <=> 3-(3'-Methylthio)propylmalic acid (R08624, EC 4.2.1.170). Catalysed by 3-isopropylmalate/(R)-2-methylmalate dehydratase large subunit: leuC.
  Links 2-Oxo-6-methylthiohexanoic acid and Dihomomethionine. 2-Oxo-6-methylthiohexanoic acid + L-Amino acid <=> Dihomomethionine + 2-Oxo acid (R08626, EC 2.6.1.-). Catalysed by branched-chain amino acid aminotransferase: NCF86_02885.
  2-(4'-Methylthio)butylmalic acid <=> 3-(4'-Methylthio)butylmalic acid (R08628, EC 4.2.1.170). Catalysed by 3-isopropylmalate/(R)-2-methylmalate dehydratase large subunit: leuC.
  2-(5'-Methylthio)pentylmalic acid <=> 3-(5'-Methylthio)pentylmalic acid (R08634, EC 4.2.1.170). Catalysed by 3-isopropylmalate/(R)-2-methylmalate dehydratase large subunit: leuC.
  2-(6'-Methylthio)hexylmalic acid <=> 3-(6'-Methylthio)hexylmalic acid (R08641, EC 4.2.1.170). Catalysed by 3-isopropylmalate/(R)-2-methylmalate dehydratase large subunit: leuC.
  2-(7'-Methylthio)heptylmalic acid <=> 3-(7'-Methylthio)heptylmalic acid (R08645, EC 4.2.1.170). Catalysed by 3-isopropylmalate/(R)-2-methylmalate dehydratase large subunit: leuC.

[Modules complete in this genome]
  Valine/isoleucine biosynthesis, pyruvate => valine / 2-oxobutanoate => isoleucine (M00019)
  Ornithine biosynthesis, glutamate => ornithine (M00028)
  Citrate cycle, first carbon oxidation, oxaloacetate => 2-oxoglutarate (M00010)
  Citrate cycle, second carbon oxidation, 2-oxoglutarate => oxaloacetate (M00011)
  Leucine biosynthesis, 2-oxoisovalerate => 2-oxoisocaproate (M00432)
  Pyruvate oxidation, pyruvate => acetyl-CoA (M00307)
